Tyrosine metabolism in Streptococcus agalactiae GB00891
Subsystem of AGORA2 Streptococcus agalactiae GB00891, a genome-scale metabolic model of Streptococcus agalactiae GB00891, version 2.01. It holds 3 reactions and 8 genes.

1. 3, 4-Dihydroxyphenylethyleneglycol:NAD+ Oxidoreductase, EC 1.1.1.1
   3,4-Dihydroxymandelaldehyde + H+ + NADH <=> 3,4-Dihydroxyphenylethyleneglycol + NAD+  (cytosol)
   Genes: SAG0347_RS115325 or QOR44_RS07990 [WP_001200719.1] or SAG0347_RS115320

2. ATP:[protein]-L-tyrosine O-phosphotransferase (receptor-type)
   ATP + H+ + Protein tyrosine <=> Protein Tyrosine Phosphate + ADP  (cytosol)
   Genes: WP_000162290.1 or WP_000728122.1 or WP_001215130.1

3. Tyrosine Transaminase, EC 2.6.1.1, 2.6.1.5, 2.6.1.57, 2.6.1.9
   2-Oxoglutarate + L-tyrosine <=> 3-(4-hydroxyphenyl)pyruvate + L-glutamate  (cytosol)
   Genes: 1154938.3.1108_18.peg or 1154938.3.65_21.peg

Genes: SAG0347_RS115325, QOR44_RS07990, SAG0347_RS115320, WP_000162290.1, WP_000728122.1, WP_001215130.1, 1154938.3.1108_18.peg, 1154938.3.65_21.peg